Glycolysis / Gluconeogenesis in Lactiplantibacillus plantarum
Subsystem of Lactobacillus plantarum strain BLS41 (Tjmoutinho/Lactobacillus), a genome-scale metabolic model of Lactiplantibacillus plantarum. It holds 21 reactions and 45 genes.
The model file names no subsystems; reactions are grouped by the subsystem or pathway that their identifiers have in BiGG, VMH, KEGG or MetaCyc, so a group may be only a fragment of its pathway.

- ATP + Oxaloacetate => ADP + CO2 + Phosphoenolpyruvate in the cytosol. ATP:oxaloacetate carboxy-lyase (transphosphorylating;phosphoenolpyruvate-forming) (EC 4.1.1.49), encoded by 1590_._468_._peg_._1735.
- Oxaloacetate + ITP <=> CO2 + Phosphoenolpyruvate + IDP in the cytosol. ITP:oxaloacetate carboxy-lyase (adding ITP; phosphoenolpyruvate-forming) (EC 4.1.1.32), encoded by 1590_._468_._peg_._235.
- ATP + Pyruvate <=> ADP + Phosphoenolpyruvate + H+ in the cytosol. ATP:pyruvate 2-O-phosphotransferase (EC 2.7.1.40), encoded by 1590_._468_._peg_._478.
- 2-Phospho-D-glycerate <=> H2O + Phosphoenolpyruvate in the cytosol. 2-phospho-D-glycerate hydro-lyase (phosphoenolpyruvate-forming) (EC 4.2.1.11), encoded by 1590_._468_._peg_._2594 or 1590_._468_._peg_._497.
- H2O + Salicin-6P => beta-D-Glucose 6-phosphate + Saligenin in the cytosol. Salicin 6-phosphate glucohydrolase (EC 3.2.1.86), encoded by (1590_._468_._peg_._1257 or 1590_._468_._peg_._1258 or 1590_._468_._peg_._1450 or 1590_._468_._peg_._1811 or 1590_._468_._peg_._1814 or 1590_._468_._peg_._1815 or 1590_._468_._peg_._2353 or 1590_._468_._peg_._2695 or 1590_._468_._peg_._46) or (1590_._468_._peg_._1257 or 1590_._468_._peg_._1258 or 1590_._468_._peg_._1450 or 1590_._468_._peg_._1811 or 1590_._468_._peg_._1814 or 1590_._468_._peg_._1815 or 1590_._468_._peg_._2353 or 1590_._468_._peg_._2695 or 1590_._468_._peg_._46).
- beta-D-Glucose 6-phosphate <=> D-fructose-6-phosphate in the cytosol. beta-D-Glucose 6-phosphate ketol-isomerase (EC 5.3.1.9), encoded by 1590_._468_._peg_._1037.
- ATP + beta-D-Glucose <=> ADP + H+ + beta-D-Glucose 6-phosphate in the cytosol. ATP:beta-D-glucose 6-phosphotransferase (EC 2.7.1.1, 2.7.1.2), encoded by 1590_._468_._peg_._198.
- D-glucose-6-phosphate <=> beta-D-Glucose 6-phosphate in the cytosol. alpha-D-Glucose 6-phosphate ketol-isomerase (EC 5.1.3.15, 5.3.1.9), encoded by 1590_._468_._peg_._1037.
- NAD + Phosphate + Glyceraldehyde3-phosphate <=> NADH + H+ + 1,3-Bisphospho-D-glycerate in the cytosol. D-Glyceraldehyde-3-phosphate:NAD+ oxidoreductase(phosphorylating) (EC 1.2.1.12, 1.2.1.59), encoded by 1590_._468_._peg_._2591.
- ATP + 3-Phosphoglycerate <=> ADP + 1,3-Bisphospho-D-glycerate in the cytosol. ATP:3-phospho-D-glycerate 1-phosphotransferase (EC 2.7.2.3), encoded by 1590_._468_._peg_._2592.
- Oxaloacetate + GTP => CO2 + GDP + Phosphoenolpyruvate in the cytosol. GTP:oxaloacetate carboxy-lyase (adding GTP;phosphoenolpyruvate-forming) (EC 4.1.1.32), encoded by 1590_._468_._peg_._235.
- NAD + L-Lactate <=> NADH + Pyruvate + H+ in the cytosol. (S)-Lactate:NAD+ oxidoreductase (EC 1.1.1.27), encoded by (1590_._468_._peg_._2270 or 1590_._468_._peg_._2424 or 1590_._468_._peg_._2859 or 1590_._468_._peg_._3010 or 1590_._468_._peg_._3300 or 1590_._468_._peg_._3301 or 1590_._468_._peg_._3302 or 1590_._468_._peg_._3348 or 1590_._468_._peg_._914) or (1590_._468_._peg_._2270 or 1590_._468_._peg_._2424 or 1590_._468_._peg_._2859 or 1590_._468_._peg_._3010 or 1590_._468_._peg_._3300 or 1590_._468_._peg_._3301 or 1590_._468_._peg_._3302 or 1590_._468_._peg_._3348 or 1590_._468_._peg_._914).
- Pyruvate + TPP + H+ => CO2 + 2-Hydroxyethyl-ThPP in the cytosol. pyruvate:thiamin diphosphate acetaldehydetransferase (decarboxylating) (EC 1.2.4.1, 2.2.1.6, 4.1.1.1), encoded by 1590_._468_._peg_._2783 or (1590_._468_._peg_._746 and 1590_._468_._peg_._747).
- Lipoamide + 2-Hydroxyethyl-ThPP <=> TPP + S-Acetyldihydrolipoamide in the cytosol. 2-(alpha-Hydroxyethyl)thiamine diphosphate:lipoamide (EC 1.2.4.1), encoded by 1590_._468_._peg_._746 and 1590_._468_._peg_._747.
- Acetyl-CoA + Dihydrolipoamide <=> CoA + S-Acetyldihydrolipoamide in the cytosol. acetyl-CoA:enzyme N6-(dihydrolipoyl)lysine S-acetyltransferase (EC 2.3.1.12), encoded by 1590_._468_._peg_._745.
- Glyceraldehyde3-phosphate <=> Glycerone-phosphate in the cytosol. D-glyceraldehyde-3-phosphate aldose-ketose-isomerase (EC 5.3.1.1), encoded by 1590_._468_._peg_._2593.
- H2O + Arbutin-6P => Quinol + beta-D-Glucose 6-phosphate in the cytosol. Arbutin 6-phosphate glucohydrolase (EC 3.2.1.86), encoded by (1590_._468_._peg_._1257 or 1590_._468_._peg_._1258 or 1590_._468_._peg_._1450 or 1590_._468_._peg_._1811 or 1590_._468_._peg_._1814 or 1590_._468_._peg_._1815 or 1590_._468_._peg_._2353 or 1590_._468_._peg_._2695 or 1590_._468_._peg_._46) or (1590_._468_._peg_._1257 or 1590_._468_._peg_._1258 or 1590_._468_._peg_._1450 or 1590_._468_._peg_._1811 or 1590_._468_._peg_._1814 or 1590_._468_._peg_._1815 or 1590_._468_._peg_._2353 or 1590_._468_._peg_._2695 or 1590_._468_._peg_._46).
- 2-Phospho-D-glycerate <=> 3-Phosphoglycerate in the cytosol. 2-Phospho-D-glycerate 2,3-phosphomutase (EC 5.4.2.1, 5.4.2.11, 5.4.2.12), encoded by 1590_._468_._peg_._1530 or 1590_._468_._peg_._2474.
- NAD + Ethanol <=> NADH + H+ + Acetaldehyde in the cytosol. Ethanol:NAD+ oxidoreductase (EC 1.1.1.1, 1.1.1.71), encoded by (1590_._468_._peg_._1339 or 1590_._468_._peg_._1486 or 1590_._468_._peg_._1931 or 1590_._468_._peg_._2245 or 1590_._468_._peg_._277) or (1590_._468_._peg_._1339 or 1590_._468_._peg_._1486 or 1590_._468_._peg_._1931 or 1590_._468_._peg_._2245 or 1590_._468_._peg_._277).
- Glucose-1-phosphate <=> D-glucose-6-phosphate in the cytosol. alpha-D-Glucose 1-phosphate 1,6-phosphomutase (EC 5.4.2.2, 5.4.2.5), encoded by 1590_._468_._peg_._2570 or (1590_._468_._peg_._1981 or 1590_._468_._peg_._2011).
- D-Glucose <=> beta-D-Glucose in the cytosol. D-glucose 1-epimerase (EC 5.1.3.3), encoded by 1590_._468_._peg_._1793 or 1590_._468_._peg_._2625 or 1590_._468_._peg_._337.